bin_067 (David-Lee86/min-com-choc): 2-carboxy-1,4-naphthoquinol biosynthesis
Organism: an organism or community that the file does not name
7 reactions and 13 genes.

1. Chorismate hydroxymutase
   chorismate -> isochorismate  (cytosol)
   Genes: bin_067_contig3_200469_201206_-

2. 2-succinyl-5-enolpyruvyl-6-hydroxy-3-cyclohexene-1-carboxylate
   H+ + isochorismate + 2-oxoglutarate -> 2-succinyl-5-enolpyruvoyl-6-hydroxy-3-cyclohexene-1-carboxylate + CO2  (cytosol)
   Genes: (bin_067_contig3_199734_200171_-) or (bin_067_contig3_200249_200479_-) or (bin_067_contig3_198784_199707_-)

3. 2-succinyl-6-hydroxy-2,4-cyclohexadiene-1-carboxylate synthase
   2-succinyl-5-enolpyruvoyl-6-hydroxy-3-cyclohexene-1-carboxylate -> (1R,6R)-6-hydroxy-2-succinylcyclohexa-2,4-diene-1-carboxylate + pyruvate  (cytosol)
   Genes: (bin_067_contig3_198243_198782_-) or (bin_067_contig3_197983_198189_-)

4. O-succinylbenzoate-CoA synthase
   (1R,6R)-6-hydroxy-2-succinylcyclohexa-2,4-diene-1-carboxylate -> 2-succinylbenzoate + H2O  (cytosol)
   Genes: (bin_067_contig3_241654_242490_+) or (bin_067_contig3_242493_242759_+) or (bin_067_contig3_196861_197406_-) or (bin_067_contig3_197594_197977_-)

5. O-Succinylbenzoate:CoA ligase (AMP-forming)
   2-succinylbenzoate + CoA + ATP -> 4-(2'-carboxyphenyl)-4-oxobutyryl-CoA + AMP + diphosphate  (cytosol)
   Genes: (bin_067_contig3_68719_69399_-) or (bin_067_contig3_67955_68686_-)

6. rxn05024
   H+ + 4-(2'-carboxyphenyl)-4-oxobutyryl-CoA -> 1,4-dihydroxy-2-naphthoyl-CoA + H2O  (cytosol)
   Genes: bin_067_contig3_69427_70254_-

7. rxn05023
   1,4-dihydroxy-2-naphthoyl-CoA + H2O -> H+ + 1,4-dihydroxy-2-naphthoate + CoA  (cytosol)

Genes: bin_067_contig3_199734_200171_-, bin_067_contig3_200249_200479_-, bin_067_contig3_198784_199707_-, bin_067_contig3_198243_198782_-, bin_067_contig3_197983_198189_-, bin_067_contig3_241654_242490_+, bin_067_contig3_242493_242759_+, bin_067_contig3_196861_197406_-, bin_067_contig3_197594_197977_-, bin_067_contig3_69427_70254_-, bin_067_contig3_68719_69399_-, bin_067_contig3_67955_68686_-, bin_067_contig3_200469_201206_-